Chloroalkane and chloroalkene degradation in Cutibacterium acnes subsp. defendens ATCC 11828
Subsystem of 1091045.3 (emmamglass/PATHGENN), a genome-scale metabolic model of Cutibacterium acnes subsp. defendens ATCC 11828. It holds 4 reactions and 7 genes.
The model file names no subsystems; reactions are grouped by the subsystem or pathway that their identifiers have in BiGG, VMH, KEGG or MetaCyc, so a group may be only a fragment of its pathway.
Identifiers like dfg:B0537_10010 are KEGG genes, often of other species, which seem to stand in for this genome's matching genes.

reaction | equation | compartment | EC | gene rule | PMID
Reduced Ferredoxin:Acetylene Oxidoreductase (Atp-Hydrolysing) | Ethyne + H2O + ATP + H+ + Reducedferredoxin <-> Ethylene + ADP + Phosphate + Oxidizedferredoxin | cytosol | 1.18.6.1 | dfg:B0537_10010 | -
cis-3-Chloro-2-propene-1-ol:NAD+ oxidoreductase | cis-3-Chloro-2-propene-1-ol + NAD <-> cis-3-Chloroallyl aldehyde + NADH + H+ | cytosol | 1.1.1.1 | cma:Cmaq_1719 or msg:MSMEI_6651 or reh:H16_B1699 or bul:BW21_1944 or wei:EQG49_11970 | -
rxn06890 | H2O + cis-3-Chloroallyl aldehyde -> cis-3-Chloroacrylic acid + 3 H+ | cytosol | 1.2.1.3 | sld:T261_0279 | -
Chloroacetaldehyde:NAD+ oxidoreductase | 2-Chloroethanal + H2O + NAD <-> Chloroacetic acid + NADH + 2 H+ | cytosol | 1.2.1.-, 1.2.1.3 | sld:T261_0279 | -

Genes: dfg:B0537_10010, cma:Cmaq_1719, msg:MSMEI_6651, reh:H16_B1699, bul:BW21_1944, wei:EQG49_11970, sld:T261_0279